GCF_001457615_Pseud (hariszaf/metabolic_toy_model): Transport of unknown mechanism
Organism: an organism or community that the file does not name
2 reactions.
The model file names no subsystems; reactions are grouped by the subsystem or pathway that their identifiers have in BiGG, VMH, KEGG or MetaCyc, so a group may be only a fragment of its pathway.

Boundary reactions, cytosol, both ways: 4-Aminobenzoate.

Boundary reactions, extracellular space, leaves the system: Acetamide.